Arginine and proline metabolism in Weissella paramesenteroides ATCC 33313
Subsystem of EMBL GEMs Weissella paramesenteroides ATCC 33313, a genome-scale metabolic model of Weissella paramesenteroides ATCC 33313. It holds 12 reactions and 9 genes.
The model file names no subsystems; reactions are grouped by the subsystem or pathway that their identifiers have in BiGG, VMH, KEGG or MetaCyc, so a group may be only a fragment of its pathway.

1. 4-aminobutyrate transaminase, EC 2.6.1.19
   4-Aminobutanoate + 2-Oxoglutarate → L-Glutamate + Succinic semialdehyde  (cytosol)
   Genes: WP_002828403.1

2. Glutamate 5-kinase, EC 2.7.2.11
   ATP + L-Glutamate → ADP + L-Glutamate 5-phosphate  (cytosol)
   Genes: WP_040760639.1

3. Glutamate-5-semialdehyde dehydrogenase, EC 1.2.1.41
   L-Glutamate 5-phosphate + H+ + NADPH → L-Glutamate 5-semialdehyde + NADP+ + Phosphate  (cytosol)
   Genes: WP_040760758.1

4. L-glutamate 5-semialdehyde dehydratase (spontaneous)
   L-Glutamate 5-semialdehyde → 1-Pyrroline-5-carboxylate + H+ + H2O  (cytosol)
   Genes: none (spontaneous)

5. Pyrroline-5-carboxylate reductase, EC 1.5.1.2
   1-Pyrroline-5-carboxylate + 2 H+ + NADPH → NADP+ + L-Proline  (cytosol)
   Genes: WP_002828626.1

6. Pyrroline-5-carboxylate reductase(nadh), EC 1.5.99.8
   1-Pyrroline-5-carboxylate + 2 H+ + NADH → NAD+ + L-Proline  (cytosol)
   Genes: WP_002828626.1

7. Succinate-semialdehyde dehydrogenase (NAD), EC 1.2.1.24
   H2O + NAD+ + Succinic semialdehyde → 2 H+ + NADH + Succinate  (cytosol)
   Genes: WP_002828156.1

8. Succinate-semialdehyde dehydrogenase (NADP), EC 1.2.1.79
   H2O + NADP+ + Succinic semialdehyde → 2 H+ + NADPH + Succinate  (cytosol)
   Genes: WP_002828156.1

9. Carbamoyl-phosphate synthase (glutamine-hydrolysing), EC 6.3.5.5
   2 ATP + L-Glutamine + H2O + Bicarbonate → 2 ADP + Carbamoyl phosphate + L-Glutamate + 2 H+ + Phosphate  (cytosol)
   Genes: WP_002827936.1 and WP_002827937.1

10. Ornithine carbamoyltransferase, EC 2.1.3.3
   Carbamoyl phosphate + Ornithine ⇌ L-Citrulline + H+ + Phosphate  (cytosol)

11. Argininosuccinate synthase, EC 6.3.4.5
   L-Aspartate + ATP + L-Citrulline → AMP + N(omega)-(L-Arginino)succinate + H+ + Diphosphate  (cytosol)
   Genes: WP_002828667.1

12. Argininosuccinate lyase, EC 4.3.2.1
   N(omega)-(L-Arginino)succinate ⇌ L-Arginine + Fumarate  (cytosol)
   Genes: WP_002828666.1